A KEGG organism pathway
Organism: Corynebacterium sp. sy039 (Prokaryotes > Bacteria > Actinomycetota > Corynebacterium)
Derived from the reference map by orthology, which does not show that the pathway is active here.

## Genes
  FQV43_00175: peptidylprolyl isomerase [K03767; EC 5.2.1.8]

This pathway is Viral life cycle - HIV-1 - Corynebacterium sp. sy039.
KEGG pathway cory03250
Class: Genetic Information Processing > Information processing in viruses
